Cardiolipin Biosynthesis CL(12:0/a-13:0/i-15:0/16:0) (SMP0191970)

Organism: Homo sapiens
Category: Metabolite Pathway / Metabolic

Summary:
Cardiolipin (CL) is an important component of the inner mitochondrial membrane where it constitutes about 20% of the total lipid composition. It is essential for the optimal function of numerous enzymes that are involved in mitochondrial energy metabolism (Wikipedia). Cardiolipin biosynthesis occurs mainly in the mitochondria, but there also exists an alternative synthesis route for CDP-diacylglycerol that takes place in the endoplasmic reticulum. This second route may supplement this pathway. All membrane-localized enzymes are coloured dark green in the image. First, dihydroxyacetone phosphate (or glycerone phosphate) from glycolysis is used by the cytosolic enzyme glycerol-3-phosphate dehydrogenase [NAD(+)] to synthesize sn-glycerol 3-phosphate. Second, the mitochondrial outer membrane enzyme glycerol-3-phosphate acyltransferase esterifies an acyl-group to the sn-1 position of sn-glycerol 3-phosphate to form 1-acyl-sn-glycerol 3-phosphate (lysophosphatidic acid or LPA). Third, the enzyme 1-acyl-sn-glycerol-3-phosphate acyltransferase converts LPA into phosphatidic acid (PA or 1,2-diacyl-sn-glycerol 3-phosphate) by esterifying an acyl-group to the sn-2 position of the glycerol backbone. PA is then transferred to the inner mitochondrial membrane to continue cardiolipin synthesis. Fourth, magnesium-dependent phosphatidate cytidylyltransferase catalyzes the conversion of PA into CDP-diacylglycerol. Fifth, CDP-diacylglycerol--glycerol-3-phosphate 3-phosphatidyltransferase synthesizes phosphatidylglycerophosphate (PGP). Sixth, phosphatidylglycerophosphatase and protein-tyrosine phosphatase dephosphorylates PGP to form phosphatidylglycerol (PG). Last, cardiolipin synthase catalyzes the synthesis of cardiolipin by transferring a phosphatidyl group from a second CDP-diacylglycerol to PG. It requires a divalent metal cation cofactor.

Reactions among these elements:
1. Dihydroxyacetone phosphate + NADH => Glycerol 3-phosphate + NAD; catalysed by Glycerol-3-phosphate dehydrogenase [NAD(+)], cytoplasmic (GPD1)
2. Lauroyl-CoA + Glycerol 3-phosphate => Coenzyme A + LysoPA(12:0/0:0); catalysed by Glycerol-3-phosphate acyltransferase (GPAM), glycerol-3-phosphate acyltransferase

Proteins:
Glycerol-3-phosphate dehydrogenase [NAD(+)], cytoplasmic (GPD1, P21695); 1-Acyl-sn-glycerol-3-phosphate acyltransferase epsilon (AGPAT5, Q9NUQ2); Phosphatidate cytidylyltransferase 2 (CDS2, O95674); CDP-diacylglycerol--glycerol-3-phosphate 3-phosphatidyltransferase, mitochondrial (PGS1, Q32NB8); Phosphatidylglycerophosphatase and protein-tyrosine phosphatase 1 (PTPMT1, Q8WUK0); Cardiolipin synthase (CRLS1, Q9UJA2); Glycerol-3-phosphate acyltransferase

Genes in the diagram:
GPAM

Metabolites:
Anteisotridecanoyl-CoA; Coenzyme A; Cytidine monophosphate; Cytidine triphosphate; Dihydroxyacetone phosphate; Glycerol 3-phosphate; Hydrogen Ion; Lauroyl-CoA; LysoPA(12:0/0:0); NAD; NADH; PG(16:0/16:0); Phosphate; Pyrophosphate; Water

References:
PMID 16678169, PMID 21173190, PMID 22409430, PMID 18238778, PMID 16460752, PMID 24549054, PMID 7772607, PMID 14702039, PMID 17974005